Stanieria-Cyanosphaera (paromita98/RECONSTRUCTION-OF-GENOME-SCALE-METABOLIC-MODEL): PWY-8184
Organism: Stanieria cyanosphaera
3 reactions and 1 gene.

1. L-Leucine:2-oxoglutarate aminotransferase, EC 2.6.1.42
   2-Oxoglutarate + L-Leucine <-> L-Glutamate + 4MOP  (cytosol)
   Genes: NC_019748_1_2667299_2668189

2. L-Valine:2-oxoglutarate aminotransferase, EC 2.6.1.42
   2-Oxoglutarate + L-Valine <-> L-Glutamate + 3-Methyl-2-oxobutanoate  (cytosol)
   Genes: NC_019748_1_2667299_2668189

3. L-Isoleucine:2-oxoglutarate aminotransferase, EC 2.6.1.42
   2-Oxoglutarate + L-Isoleucine <-> L-Glutamate + 3MOP  (cytosol)
   Genes: NC_019748_1_2667299_2668189